Cardiolipin Biosynthesis CL(i-13:0/i-17:0/18:2(9Z,11Z)/25:0) (SMP0456658)

Organism: Homo sapiens
Category: Metabolite Pathway / Metabolic

Description:
Cardiolipin (CL) is an important component of the inner mitochondrial membrane where it constitutes about 20% of the total lipid composition. It is essential for the optimal function of numerous enzymes that are involved in mitochondrial energy metabolism (Wikipedia). Cardiolipin biosynthesis occurs mainly in the mitochondria, but there also exists an alternative synthesis route for CDP-diacylglycerol that takes place in the endoplasmic reticulum. This second route may supplement this pathway. All membrane-localized enzymes are coloured dark green in the image. First, dihydroxyacetone phosphate (or glycerone phosphate) from glycolysis is used by the cytosolic enzyme glycerol-3-phosphate dehydrogenase [NAD(+)] to synthesize sn-glycerol 3-phosphate. Second, the mitochondrial outer membrane enzyme glycerol-3-phosphate acyltransferase esterifies an acyl-group to the sn-1 position of sn-glycerol 3-phosphate to form 1-acyl-sn-glycerol 3-phosphate (lysophosphatidic acid or LPA). Third, the enzyme 1-acyl-sn-glycerol-3-phosphate acyltransferase converts LPA into phosphatidic acid (PA or 1,2-diacyl-sn-glycerol 3-phosphate) by esterifying an acyl-group to the sn-2 position of the glycerol backbone. PA is then transferred to the inner mitochondrial membrane to continue cardiolipin synthesis. Fourth, magnesium-dependent phosphatidate cytidylyltransferase catalyzes the conversion of PA into CDP-diacylglycerol. Fifth, CDP-diacylglycerol--glycerol-3-phosphate 3-phosphatidyltransferase synthesizes phosphatidylglycerophosphate (PGP). Sixth, phosphatidylglycerophosphatase and protein-tyrosine phosphatase dephosphorylates PGP to form phosphatidylglycerol (PG). Last, cardiolipin synthase catalyzes the synthesis of cardiolipin by transferring a phosphatidyl group from a second CDP-diacylglycerol to PG. It requires a divalent metal cation cofactor.

Reactions among these elements:
1. Dihydroxyacetone phosphate + NADH => Glycerol 3-phosphate + NAD; catalyst: Glycerol-3-phosphate dehydrogenase [NAD(+)], cytoplasmic (GPD1)
2. Isotridecanoyl-CoA + Glycerol 3-phosphate => Coenzyme A + LysoPA(i-13:0/0:0); catalyst: Glycerol-3-phosphate acyltransferase (GPAM)
3. LysoPA(i-13:0/0:0) + Isoheptadecanoyl-CoA => PA(i-13:0/i-17:0) + Coenzyme A; catalyst: 1-Acyl-sn-glycerol-3-phosphate acyltransferase epsilon (AGPAT5)
4. Cytidine triphosphate + PA(i-13:0/i-17:0) => Pyrophosphate + CDP-DG(i-13:0/i-17:0); catalyst: Phosphatidate cytidylyltransferase 2 (CDS2)
5. CDP-DG(i-13:0/i-17:0) + Glycerol 3-phosphate => PGP(i-13:0/i-17:0) + Cytidine monophosphate; catalyst: CDP-diacylglycerol--glycerol-3-phosphate 3-phosphatidyltransferase, mitochondrial (PGS1)

Proteins:
Glycerol-3-phosphate dehydrogenase [NAD(+)], cytoplasmic (GPD1, P21695); 1-Acyl-sn-glycerol-3-phosphate acyltransferase epsilon (AGPAT5, Q9NUQ2); Phosphatidate cytidylyltransferase 2 (CDS2, O95674); CDP-diacylglycerol--glycerol-3-phosphate 3-phosphatidyltransferase, mitochondrial (PGS1, Q32NB8); Phosphatidylglycerophosphatase and protein-tyrosine phosphatase 1 (PTPMT1, Q8WUK0); Cardiolipin synthase (CRLS1, Q9UJA2); Glycerol-3-phosphate acyltransferase

Genes in the diagram:
GPAM

Metabolites:
CDP-DG(i-13:0/i-17:0); Coenzyme A; Cytidine monophosphate; Cytidine triphosphate; Dihydroxyacetone phosphate; Glycerol 3-phosphate; Hydrogen Ion; Isoheptadecanoyl-CoA; Isotridecanoyl-CoA; LysoPA(i-13:0/0:0); NAD; NADH; PA(i-13:0/i-17:0); PG(16:0/16:0); PGP(i-13:0/i-17:0); Phosphate; Pyrophosphate; Water

References:
PMID 16678169, PMID 21173190, PMID 22409430, PMID 18238778, PMID 16460752, PMID 24549054, PMID 7772607, PMID 14702039, PMID 17974005